Terpenoid backbone biosynthesis in Desulfosporosinus cupriresistens
Subsystem of 1633135.0 (lanl/friendlyNets), a genome-scale metabolic model of Desulfosporosinus cupriresistens. It holds 12 reactions and 9 genes.
The model file names no subsystems; reactions are grouped by the subsystem or pathway that their identifiers have in BiGG, VMH, KEGG or MetaCyc, so a group may be only a fragment of its pathway.

1. 1-Deoxy-D-xylulose-5-phosphate isomeroreductase (rxn03958_c0), EC 1.1.1.267
   2-C-methyl-D-erythritol4-phosphate + NADP <=> 1-deoxy-D-xylulose5-phosphate + NADPH + H+  (cytosol)
   Genes: WP_068964523.1

2. CTP: 2-C-Methyl-D-erythritol 4-phosphate cytidylyltransferase (rxn03907_c0), EC 2.7.7.60
   CTP + 2-C-methyl-D-erythritol4-phosphate => PPi + 4--cytidine5-diphospho-2-C-methyl-D-erythritol  (cytosol)
   Genes: WP_068963109.1

3. ATP:4-(Cytidine 5'-diphospho)-2-C-methyl-D-erythritol 2-phosphotransferase (rxn03908_c0), EC 2.7.1.148
   4--cytidine5-diphospho-2-C-methyl-D-erythritol + ATP => ADP + H+ + 2-phospho-4--cytidine5-diphospho-2-C-methyl-D-erythritol  (cytosol)
   Genes: WP_068963622.1

4. 2-Phospho-4-(cytidine 5'-diphospho)-2-C-methyl-D-erythritol CMP-lyase (cyclizing) (rxn03910_c0), EC 4.6.1.12
   2-phospho-4--cytidine5-diphospho-2-C-methyl-D-erythritol <=> 2-C-methyl-D-erythritol2-4-cyclodiphosphate + CMP  (cytosol)
   Genes: WP_242877407.1

5. (E)-4-hydroxy-3-methylbut-2-en-1-yl-diphosphate:oxidized ferredoxinoxidoreductase (hydrating) (rxn14070_c0), EC 1.17.7.1
   2 H+ + 2-C-methyl-D-erythritol2-4-cyclodiphosphate + 2 Reducedferredoxin => H2O + 1-Hydroxy-2-methyl-2-butenyl 4-diphosphate + 2 Oxidizedferredoxin  (cytosol)

6. 1-hydroxy-2-methyl-2-(E)-butenyl 4-diphosphate reductase (dmpp) (rxn08352_c0), EC 1.17.1.2
   1-Hydroxy-2-methyl-2-butenyl 4-diphosphate + NADH + H+ => DMAPP + H2O + NAD  (cytosol)
   Genes: WP_068964787.1

7. Dimethylallyl-diphosphate:isopentenyl-diphosphate (rxn01213_c0), EC 2.5.1.1
   Isopentenyldiphosphate + DMAPP => Geranyldiphosphate + PPi + H+  (cytosol)
   Genes: WP_068966868.1

8. Geranyl-diphosphate:isopentenyl-diphosphate geranyltrans-transferase (rxn01466_c0), EC 2.5.1.10
   Isopentenyldiphosphate + Geranyldiphosphate => PPi + H+ + Farnesyldiphosphate  (cytosol)
   Genes: WP_068966868.1 or WP_083236975.1

9. (2E,6E)-farnesyl-diphosphate:isopentenyl-diphosphate farnesyltranstransferase (adding 5 isopentenyl units) (rxn09037_c0), EC 2.5.1.90
   5 Isopentenyldiphosphate + Farnesyldiphosphate => Farnesylfarnesylgeraniol + 5 PPi + 5 H+  (cytosol)
   Genes: WP_068966868.1

10. (2E,6E)-farnesyl-diphosphate:isopentenyl-diphosphate farnesyltranstransferase (adding 4 isopentenyl units) (rxn16108_c0), EC 2.5.1.30
   4 Isopentenyldiphosphate + Farnesyldiphosphate => 4 PPi + 4 H+ + all-trans-Heptaprenyl diphosphate  (cytosol)
   Genes: WP_068963321.1 or WP_068963271.1

11. isopentenyl-diphosphate:NAD(P)+ oxidoreductase (rxn04113_c0), EC 1.17.1.2
   NADPH + H+ + 1-Hydroxy-2-methyl-2-butenyl 4-diphosphate => H2O + NADP + Isopentenyldiphosphate  (cytosol)
   Genes: WP_068964787.1

12. (2E,6E)-farnesyl-diphosphate:isopentenyl-diphosphate cistransferase (adding 8 isopentenyl units) (rxn04308_c0), EC 2.5.1.31
   7 Isopentenyldiphosphate + trans,trans,cis-Geranylgeranyl diphosphate => 7 PPi + 7 H+ + Bactoprenyl diphosphate  (cytosol)